Lactobacillus casei LC2W (Tjmoutinho/Lactobacillus): Glycerolipid metabolism
Organism: Lacticaseibacillus casei LC2W
3 reactions and 5 genes.
The model file names no subsystems; reactions are grouped by the subsystem or pathway that their identifiers have in BiGG, VMH, KEGG or MetaCyc, so a group may be only a fragment of its pathway.

reaction | equation | compartment | EC | gene rule | PMID
rxn00762_c: glycerol:NAD+ 2-oxidoreductase | NAD + Glycerol ⇌ NADH + H+ + Glycerone | cytosol | 1.1.1.6 | 999378_._3_._peg_._3048 or 999378_._3_._peg_._3048 | -
rxn00615_c: ATP:glycerol 3-phosphotransferase | ATP + Glycerol ⇌ ADP + H+ + Glycerol-3-phosphate | cytosol | 2.7.1.30 | 999378_._3_._peg_._2745 or 999378_._3_._peg_._718 | -
rxn00763_c: Glycerol:NAD+ oxidoreductase | NAD + Glycerol ⇌ NADH + H+ + D-Glyceraldehyde | cytosol | 1.1.1.-, 1.1.1.1, 1.1.1.21 | 999378_._3_._peg_._2328 or 999378_._3_._peg_._836 | -